Organism: Pseudoflavonifractor capillosus ATCC 29799
Category: Metabolite Pathway / Metabolic
Propagated by homology from SMP0001758

Description
Phospholipids are membrane components in E. coli. The major phospholipids of E. coli are phosphatidylethanolamine, phosphatidylglycerol, and cardiolipin. All phospholipids contain sn-glycerol-3-phosphate esterified with fatty acids at the sn-1 and sn-2 positions. The reaction starts from a glycerone phosphate (dihydroxyacetone phosphate) produced in glycolysis. The glycerone phosphate is transformed into an sn-glycerol 3-phosphate (glycerol 3 phosphate) by NADPH-driven glycerol-3-phosphate dehydrogenase. sn-Glycerol 3-phosphate is transformed to a 1-acyl-sn-glycerol 3-phosphate (lysophosphatidic acid). This can be achieved by an sn-glycerol-3-phosphate acyltransferase that interacts either with a long-chain acyl-CoA or with an acyl-[acp]. The 1-acyl-sn-glycerol 3-phosphate is transformed into a 1,2-diacyl-sn-glycerol 3-phosphate (phosphatidic acid) through a 1-acylglycerol-3-phosphate O-acyltransferase. This compound is then converted into a CPD-diacylglycerol through a CTP phosphatidate cytididyltransferase. CPD-diacylglycerol can be transformed either into an L-1-phosphatidylserine or an L-1-phosphatidylglycerol-phosphate through a phosphatidylserine synthase or a phosphatidylglycerophosphate synthase, respectively. The L-1-phosphatidylserine transforms into L-1-phosphatidylethanolamine through a phosphatidylserine decarboxylase. On the other hand, L-1-phosphatidylglycerol-phosphate gets transformed into an L-1-phosphatidyl-glycerol through a phosphatidylglycerophosphatase. These 2 products combine to produce a cardiolipin and an ethanolamine. The L-1 phosphatidyl-glycerol can also interact with cardiolipin synthase resulting in a glycerol and a cardiolipin.

Pathway: Phospholipid Biosynthesis CL(10:0/10:0/10:0/10:0) (SMP0554805)